FA metabolism in Homo sapiens
Subsystem of S1SBMLmodel (Benjamin-Reyes-S/MitoCore-curation-workflow), a genome-scale metabolic model of Homo sapiens. It holds 39 reactions and 9 genes.

1. ACADLC16 MitoCore Palmitoyl-CoA + Q --> trans-Hexadec-2-enoyl-CoA + QH2 (ACADLC16_MitoCore_GPRSPLIT_1), EC 1.3.8.8, 1.5.5.1
   H2O [mitochondrion] + Palmitoyl-CoA [mitochondrion] + Ubiquinone [mitochondrion] + 5.14403e-05 Pseudo-metabolite of protein ENSG00000171503 [sMOMENT] + 0.00597485 prot_pool pseudometabolite for unmeasured proteins [autoPACMEN] → Ubiquinol [mitochondrion] + (S)-3-Hydroxyhexadecanoyl-CoA [mitochondrion]
   Genes: ACADL and ETFDH
   KEGG R01279

2. MTPC16 MitoCore trans-Hexadec-2-enoyl-CoA + H2O + NAD+ + CoA -> Tetradecanoyl-CoA + NADH + Acetyl-CoA (MTPC16_MitoCore_GPRSPLIT_1_TG_forward), EC 4.2.1.74, 1.1.1.211, 2.3.1.16
   (S)-3-Hydroxyhexadecanoyl-CoA [mitochondrion] + H2O [mitochondrion] + NAD [mitochondrion] + CoA [mitochondrion] + 8.96057e-05 Pseudo-metabolite of protein ENSG00000084754 [sMOMENT] + 8.96057e-05 Pseudo-metabolite of protein ENSG00000138029 [sMOMENT] + 0.0120335 prot_pool pseudometabolite for unmeasured proteins [autoPACMEN] → NADH [mitochondrion] + H [mitochondrion] + Tetradecanoyl-CoA [mitochondrion] + Acetyl-CoA [mitochondrion]
   Genes: HADHA and HADHB
   KEGG R04738, R04737

3. MTPC16 MitoCore trans-Hexadec-2-enoyl-CoA + H2O + NAD+ + CoA -> Tetradecanoyl-CoA + NADH + Acetyl-CoA (MTPC16_MitoCore_GPRSPLIT_1_TG_reverse), EC 4.2.1.74, 1.1.1.211, 2.3.1.16
   NADH [mitochondrion] + H [mitochondrion] + Tetradecanoyl-CoA [mitochondrion] + Acetyl-CoA [mitochondrion] + 8.96057e-05 Pseudo-metabolite of protein ENSG00000084754 [sMOMENT] + 8.96057e-05 Pseudo-metabolite of protein ENSG00000138029 [sMOMENT] + 0.0120335 prot_pool pseudometabolite for unmeasured proteins [autoPACMEN] → (S)-3-Hydroxyhexadecanoyl-CoA [mitochondrion] + H2O [mitochondrion] + NAD [mitochondrion] + CoA [mitochondrion]
   Genes: HADHA and HADHB
   KEGG R04738, R04737

4. MTPC14 MitoCore trans-Hexadec-2-enoyl-CoA + H2O + NAD+ + CoA -> Lauroyl-CoA + NADH + Acetyl-CoA (MTPC14_MitoCore_GPRSPLIT_1_TG_reverse), EC 4.2.1.74, 1.1.1.211, 2.3.1.16
   NADH [mitochondrion] + H [mitochondrion] + Lauroyl-CoA [mitochondrion] + Acetyl-CoA [mitochondrion] + 8.96057e-05 Pseudo-metabolite of protein ENSG00000084754 [sMOMENT] + 8.96057e-05 Pseudo-metabolite of protein ENSG00000138029 [sMOMENT] + 0.0120335 prot_pool pseudometabolite for unmeasured proteins [autoPACMEN] → trans-Tetradec-2-enoyl-CoA [mitochondrion] + H2O [mitochondrion] + NAD [mitochondrion] + CoA [mitochondrion]
   Genes: HADHA and HADHB
   KEGG R04740, R04739

5. MTPC14 MitoCore trans-Hexadec-2-enoyl-CoA + H2O + NAD+ + CoA -> Lauroyl-CoA + NADH + Acetyl-CoA (MTPC14_MitoCore_GPRSPLIT_1_TG_forward), EC 4.2.1.74, 1.1.1.211, 2.3.1.16
   trans-Tetradec-2-enoyl-CoA [mitochondrion] + H2O [mitochondrion] + NAD [mitochondrion] + CoA [mitochondrion] + 8.96057e-05 Pseudo-metabolite of protein ENSG00000084754 [sMOMENT] + 8.96057e-05 Pseudo-metabolite of protein ENSG00000138029 [sMOMENT] + 0.0120335 prot_pool pseudometabolite for unmeasured proteins [autoPACMEN] → NADH [mitochondrion] + H [mitochondrion] + Lauroyl-CoA [mitochondrion] + Acetyl-CoA [mitochondrion]
   Genes: HADHA and HADHB
   KEGG R04740, R04739

6. r0724 Decanoyl-CoA + Acetyl-CoA --> CoA + 3-Oxododecanoyl-CoA (r0724_GPRSPLIT_1_TG_forward), EC 2.3.1.16
   Acetyl-CoA [mitochondrion] + Decanoyl-CoA [mitochondrion] + 8.96057e-05 Pseudo-metabolite of protein ENSG00000167315 [sMOMENT] + 0.00375663 prot_pool pseudometabolite for unmeasured proteins [autoPACMEN] → CoA [mitochondrion] + 3-Oxododecanoyl-CoA [mitochondrion]
   Genes: ACAA2
   KEGG R04742

7. r0722 (S)-3-Hydroxydodecanoyl-CoA + NAD+ --> 3-Oxododecanoyl-CoA + NADH + H+ (r0722_GPRSPLIT_1_TG_reverse), EC 1.1.1.35
   H [mitochondrion] + NADH [mitochondrion] + 3-Oxododecanoyl-CoA [mitochondrion] + 2.45821e-06 Pseudo-metabolite of protein ENSG00000138796 [sMOMENT] + 8.43019e-05 prot_pool pseudometabolite for unmeasured proteins [autoPACMEN] → NAD [mitochondrion] + (S)-3-Hydroxydodecanoyl-CoA [mitochondrion]
   Genes: HADH
   KEGG R04741

8. r0660 (S)-3-Hydroxydodecanoyl-CoA --> 2-trans-Dodecenoyl-CoA + H2O (r0660_GPRSPLIT_1_TG_forward), EC 4.2.1.17
   (S)-3-Hydroxydodecanoyl-CoA [mitochondrion] + 1.45054e-06 Pseudo-metabolite of protein ENSG00000127884 [sMOMENT] + 4.5528e-05 prot_pool pseudometabolite for unmeasured proteins [autoPACMEN] → H2O [mitochondrion] + 2-trans-Dodecenoyl-CoA [mitochondrion]
   Genes: ECHS1
   KEGG R04170

9. r0660 (S)-3-Hydroxydodecanoyl-CoA --> 2-trans-Dodecenoyl-CoA + H2O (r0660_GPRSPLIT_1_TG_reverse), EC 4.2.1.17
   H2O [mitochondrion] + 2-trans-Dodecenoyl-CoA [mitochondrion] + 1.45054e-06 Pseudo-metabolite of protein ENSG00000127884 [sMOMENT] + 4.5528e-05 prot_pool pseudometabolite for unmeasured proteins [autoPACMEN] → (S)-3-Hydroxydodecanoyl-CoA [mitochondrion]
   Genes: ECHS1
   KEGG R04170

10. r0722 (S)-3-Hydroxydodecanoyl-CoA + NAD+ --> 3-Oxododecanoyl-CoA + NADH + H+ (r0722_GPRSPLIT_1_TG_forward), EC 1.1.1.35
   NAD [mitochondrion] + (S)-3-Hydroxydodecanoyl-CoA [mitochondrion] + 4.05515e-06 Pseudo-metabolite of protein ENSG00000138796 [sMOMENT] + 0.000139067 prot_pool pseudometabolite for unmeasured proteins [autoPACMEN] → H [mitochondrion] + NADH [mitochondrion] + 3-Oxododecanoyl-CoA [mitochondrion]
   Genes: HADH
   KEGG R04741

11. r0724 Decanoyl-CoA + Acetyl-CoA --> CoA + 3-Oxododecanoyl-CoA (r0724_GPRSPLIT_1_TG_reverse), EC 2.3.1.16
   CoA [mitochondrion] + 3-Oxododecanoyl-CoA [mitochondrion] + 8.96057e-05 Pseudo-metabolite of protein ENSG00000167315 [sMOMENT] + 0.00375663 prot_pool pseudometabolite for unmeasured proteins [autoPACMEN] → Acetyl-CoA [mitochondrion] + Decanoyl-CoA [mitochondrion]
   Genes: ACAA2
   KEGG R04742

12. r0634 Octanoyl-CoA + Acetyl-CoA --> CoA + 3-Oxodecanoyl-CoA (r0634_GPRSPLIT_1_TG_forward), EC 2.3.1.16
   Acetyl-CoA [mitochondrion] + Octanoyl-CoA [mitochondrion] + 8.96057e-05 Pseudo-metabolite of protein ENSG00000167315 [sMOMENT] + 0.00375663 prot_pool pseudometabolite for unmeasured proteins [autoPACMEN] → CoA [mitochondrion] + 3-Oxodecanoyl-CoA [mitochondrion]
   Genes: ACAA2
   KEGG R03778

13. r0726 (S)-Hydroxydecanoyl-CoA + NAD+ --> 3-Oxodecanoyl-CoA + NADH + H+ (r0726_GPRSPLIT_1_TG_reverse), EC 1.1.1.35
   3-Oxodecanoyl-CoA [mitochondrion] + NADH [mitochondrion] + H [mitochondrion] + 2.45821e-06 Pseudo-metabolite of protein ENSG00000138796 [sMOMENT] + 8.43019e-05 prot_pool pseudometabolite for unmeasured proteins [autoPACMEN] → (S)-Hydroxydecanoyl-CoA [mitochondrion] + NAD [mitochondrion]
   Genes: HADH
   KEGG R04743

14. r0728 (S)-Hydroxydecanoyl-CoA --> trans-Dec-2-enoyl-CoA + H2O (r0728_GPRSPLIT_1_TG_forward), EC 4.2.1.17
   (S)-Hydroxydecanoyl-CoA [mitochondrion] + 1.45054e-06 Pseudo-metabolite of protein ENSG00000127884 [sMOMENT] + 4.5528e-05 prot_pool pseudometabolite for unmeasured proteins [autoPACMEN] → H2O [mitochondrion] + trans-Dec-2-enoyl-CoA [mitochondrion]
   Genes: ECHS1
   KEGG R04744

15. r0728 (S)-Hydroxydecanoyl-CoA --> trans-Dec-2-enoyl-CoA + H2O (r0728_GPRSPLIT_1_TG_reverse), EC 4.2.1.17
   H2O [mitochondrion] + trans-Dec-2-enoyl-CoA [mitochondrion] + 1.45054e-06 Pseudo-metabolite of protein ENSG00000127884 [sMOMENT] + 4.5528e-05 prot_pool pseudometabolite for unmeasured proteins [autoPACMEN] → (S)-Hydroxydecanoyl-CoA [mitochondrion]
   Genes: ECHS1
   KEGG R04744

16. r0726 (S)-Hydroxydecanoyl-CoA + NAD+ --> 3-Oxodecanoyl-CoA + NADH + H+ (r0726_GPRSPLIT_1_TG_forward), EC 1.1.1.35
   (S)-Hydroxydecanoyl-CoA [mitochondrion] + NAD [mitochondrion] + 2.45821e-06 Pseudo-metabolite of protein ENSG00000138796 [sMOMENT] + 8.43019e-05 prot_pool pseudometabolite for unmeasured proteins [autoPACMEN] → 3-Oxodecanoyl-CoA [mitochondrion] + NADH [mitochondrion] + H [mitochondrion]
   Genes: HADH
   KEGG R04743

17. r0634 Octanoyl-CoA + Acetyl-CoA --> CoA + 3-Oxodecanoyl-CoA (r0634_GPRSPLIT_1_TG_reverse), EC 2.3.1.16
   CoA [mitochondrion] + 3-Oxodecanoyl-CoA [mitochondrion] + 8.96057e-05 Pseudo-metabolite of protein ENSG00000167315 [sMOMENT] + 0.00375663 prot_pool pseudometabolite for unmeasured proteins [autoPACMEN] → Acetyl-CoA [mitochondrion] + Octanoyl-CoA [mitochondrion]
   Genes: ACAA2
   KEGG R03778

18. r0732 CoA + 3-Oxooctanoyl-CoA  --> Hexanoyl-CoA + Acetyl-CoA (r0732_GPRSPLIT_1_TG_reverse), EC 2.3.1.16
   Hexanoyl-CoA [mitochondrion] + Acetyl-CoA [mitochondrion] + 8.96057e-05 Pseudo-metabolite of protein ENSG00000167315 [sMOMENT] + 0.00375663 prot_pool pseudometabolite for unmeasured proteins [autoPACMEN] → CoA [mitochondrion] + 3-Oxooctanoyl-CoA [mitochondrion]
   Genes: ACAA2
   KEGG R04747

19. r0730 (S)-Hydroxyoctanoyl-CoA + NAD+ --> 3-Oxooctanoyl-CoA + NADH + H+ (r0730_GPRSPLIT_1_TG_reverse), EC 1.1.1.35
   3-Oxooctanoyl-CoA [mitochondrion] + NADH [mitochondrion] + H [mitochondrion] + 2.45821e-06 Pseudo-metabolite of protein ENSG00000138796 [sMOMENT] + 8.43019e-05 prot_pool pseudometabolite for unmeasured proteins [autoPACMEN] → (S)-3-Hydroxyoctanoyl-CoA [mitochondrion] + NAD [mitochondrion]
   Genes: HADH
   KEGG R04745

20. r0731 trans-Oct-2-enoyl-CoA + H2O --> (S)-Hydroxyoctanoyl-CoA (r0731_GPRSPLIT_1_TG_reverse), EC 4.2.1.17
   (S)-3-Hydroxyoctanoyl-CoA [mitochondrion] + 1.45054e-06 Pseudo-metabolite of protein ENSG00000127884 [sMOMENT] + 4.5528e-05 prot_pool pseudometabolite for unmeasured proteins [autoPACMEN] → trans-Oct-2-enoyl-CoA [mitochondrion] + H2O [mitochondrion]
   Genes: ECHS1
   KEGG R04746

21. r0731 trans-Oct-2-enoyl-CoA + H2O --> (S)-Hydroxyoctanoyl-CoA (r0731_GPRSPLIT_1_TG_forward), EC 4.2.1.17
   trans-Oct-2-enoyl-CoA [mitochondrion] + H2O [mitochondrion] + 1.45054e-06 Pseudo-metabolite of protein ENSG00000127884 [sMOMENT] + 4.5528e-05 prot_pool pseudometabolite for unmeasured proteins [autoPACMEN] → (S)-3-Hydroxyoctanoyl-CoA [mitochondrion]
   Genes: ECHS1
   KEGG R04746

22. r0730 (S)-Hydroxyoctanoyl-CoA + NAD+ --> 3-Oxooctanoyl-CoA + NADH + H+ (r0730_GPRSPLIT_1_TG_forward), EC 1.1.1.35
   (S)-3-Hydroxyoctanoyl-CoA [mitochondrion] + NAD [mitochondrion] + 2.45821e-06 Pseudo-metabolite of protein ENSG00000138796 [sMOMENT] + 8.43019e-05 prot_pool pseudometabolite for unmeasured proteins [autoPACMEN] → 3-Oxooctanoyl-CoA [mitochondrion] + NADH [mitochondrion] + H [mitochondrion]
   Genes: HADH
   KEGG R04745

23. r0732 CoA + 3-Oxooctanoyl-CoA  --> Hexanoyl-CoA + Acetyl-CoA (r0732_GPRSPLIT_1_TG_forward), EC 2.3.1.16
   CoA [mitochondrion] + 3-Oxooctanoyl-CoA [mitochondrion] + 8.96057e-05 Pseudo-metabolite of protein ENSG00000167315 [sMOMENT] + 0.00375663 prot_pool pseudometabolite for unmeasured proteins [autoPACMEN] → Hexanoyl-CoA [mitochondrion] + Acetyl-CoA [mitochondrion]
   Genes: ACAA2
   KEGG R04747

24. r1450 Hexanoyl-CoA + Q --> trans-Hex-2-enoyl-CoA + QH2 (r1450_GPRSPLIT_1), EC 1.3.8.7, 1.5.5.1
   Hexanoyl-CoA [mitochondrion] + Ubiquinone [mitochondrion] + 1.65344e-05 Pseudo-metabolite of protein ENSG00000117054 [sMOMENT] + 1.65344e-05 Pseudo-metabolite of protein ENSG00000171503 [sMOMENT] + 0.00190283 prot_pool pseudometabolite for unmeasured proteins [autoPACMEN] → trans-Hex-2-enoyl-CoA [mitochondrion] + Ubiquinol [mitochondrion]
   Genes: ACADM and ETFDH
   KEGG R04751

25. r0734 trans-Hex-2-enoyl-CoA + H2O --> (S)-Hydroxyhexanoyl-CoA (r0734_GPRSPLIT_1_TG_forward), EC 4.2.1.17
   trans-Hex-2-enoyl-CoA [mitochondrion] + H2O [mitochondrion] + 1.45054e-06 Pseudo-metabolite of protein ENSG00000127884 [sMOMENT] + 4.5528e-05 prot_pool pseudometabolite for unmeasured proteins [autoPACMEN] → (S)-Hydroxyhexanoyl-CoA [mitochondrion]
   Genes: ECHS1
   KEGG R04749

26. r0734 trans-Hex-2-enoyl-CoA + H2O --> (S)-Hydroxyhexanoyl-CoA (r0734_GPRSPLIT_1_TG_reverse), EC 4.2.1.17
   (S)-Hydroxyhexanoyl-CoA [mitochondrion] + 1.45054e-06 Pseudo-metabolite of protein ENSG00000127884 [sMOMENT] + 4.5528e-05 prot_pool pseudometabolite for unmeasured proteins [autoPACMEN] → trans-Hex-2-enoyl-CoA [mitochondrion] + H2O [mitochondrion]
   Genes: ECHS1
   KEGG R04749

27. r0733 (S)-Hydroxyhexanoyl-CoA + NAD+ --> 3-Oxohexanoyl-CoA + NADH + H+ (r0733_GPRSPLIT_1_TG_forward), EC 1.1.1.35
   (S)-Hydroxyhexanoyl-CoA [mitochondrion] + NAD [mitochondrion] + 2.45821e-06 Pseudo-metabolite of protein ENSG00000138796 [sMOMENT] + 8.43019e-05 prot_pool pseudometabolite for unmeasured proteins [autoPACMEN] → 3-Oxohexanoyl-CoA [mitochondrion] + NADH [mitochondrion] + H [mitochondrion]
   Genes: HADH
   KEGG R04748

28. r0733 (S)-Hydroxyhexanoyl-CoA + NAD+ --> 3-Oxohexanoyl-CoA + NADH + H+ (r0733_GPRSPLIT_1_TG_reverse), EC 1.1.1.35
   3-Oxohexanoyl-CoA [mitochondrion] + NADH [mitochondrion] + H [mitochondrion] + 2.45821e-06 Pseudo-metabolite of protein ENSG00000138796 [sMOMENT] + 8.43019e-05 prot_pool pseudometabolite for unmeasured proteins [autoPACMEN] → (S)-Hydroxyhexanoyl-CoA [mitochondrion] + NAD [mitochondrion]
   Genes: HADH
   KEGG R04748

29. r0287 CoA + 3-Oxohexanoyl-CoA --> Acetyl-CoA + Butanoyl-CoA (r0287_GPRSPLIT_1_TG_forward), EC 2.3.1.16
   CoA [mitochondrion] + 3-Oxohexanoyl-CoA [mitochondrion] + 8.96057e-05 Pseudo-metabolite of protein ENSG00000167315 [sMOMENT] + 0.00375663 prot_pool pseudometabolite for unmeasured proteins [autoPACMEN] → Acetyl-CoA [mitochondrion] + Butanoyl-CoA [mitochondrion]
   Genes: ACAA2
   KEGG R01177

30. r0287 CoA + 3-Oxohexanoyl-CoA --> Acetyl-CoA + Butanoyl-CoA (r0287_GPRSPLIT_1_TG_reverse), EC 2.3.1.16
   Acetyl-CoA [mitochondrion] + Butanoyl-CoA [mitochondrion] + 8.96057e-05 Pseudo-metabolite of protein ENSG00000167315 [sMOMENT] + 0.00375663 prot_pool pseudometabolite for unmeasured proteins [autoPACMEN] → CoA [mitochondrion] + 3-Oxohexanoyl-CoA [mitochondrion]
   Genes: ACAA2
   KEGG R01177

31. r1446 Butanoyl-CoA + Q --> QH2 + Crotonoyl-CoA (r1446_GPRSPLIT_1), EC 1.3.8.1, 1.5.5.1
   Butanoyl-CoA [mitochondrion] + Ubiquinone [mitochondrion] + 4.04629e-05 Pseudo-metabolite of protein ENSG00000122971 [sMOMENT] + 4.04629e-05 Pseudo-metabolite of protein ENSG00000171503 [sMOMENT] + 0.00456389 prot_pool pseudometabolite for unmeasured proteins [autoPACMEN] → Crotonoyl-CoA [mitochondrion] + Ubiquinol [mitochondrion]
   Genes: ACADS and ETFDH
   KEGG R01175

32. ECOAH1m (S)-3-Hydroxybutanoyl-CoA --> Crotonoyl-CoA + H2O (ECOAH1m_GPRSPLIT_1_TG_reverse), EC 4.2.1.17
   H2O [mitochondrion] + Crotonoyl-CoA [mitochondrion] + 1.45054e-06 Pseudo-metabolite of protein ENSG00000127884 [sMOMENT] + 4.5528e-05 prot_pool pseudometabolite for unmeasured proteins [autoPACMEN] → (S)-3-Hydroxybutanoyl-CoA [mitochondrion]
   Genes: ECHS1
   KEGG R03026

33. ECOAH1m (S)-3-Hydroxybutanoyl-CoA --> Crotonoyl-CoA + H2O (ECOAH1m_GPRSPLIT_1_TG_forward), EC 4.2.1.17
   (S)-3-Hydroxybutanoyl-CoA [mitochondrion] + 1.45054e-06 Pseudo-metabolite of protein ENSG00000127884 [sMOMENT] + 4.5528e-05 prot_pool pseudometabolite for unmeasured proteins [autoPACMEN] → H2O [mitochondrion] + Crotonoyl-CoA [mitochondrion]
   Genes: ECHS1
   KEGG R03026

34. HACD1m Acetoacetyl-CoA + NADH + H+ --> (S)-3-Hydroxybutanoyl-CoA + NAD+ (HACD1m_GPRSPLIT_1_TG_reverse), EC 1.1.1.35
   NAD [mitochondrion] + (S)-3-Hydroxybutanoyl-CoA [mitochondrion] + 2.45821e-06 Pseudo-metabolite of protein ENSG00000138796 [sMOMENT] + 8.43019e-05 prot_pool pseudometabolite for unmeasured proteins [autoPACMEN] → H [mitochondrion] + NADH [mitochondrion] + Acetoacetyl-CoA [mitochondrion]
   Genes: HADH
   KEGG R01975

35. HACD1m Acetoacetyl-CoA + NADH + H+ --> (S)-3-Hydroxybutanoyl-CoA + NAD+ (HACD1m_GPRSPLIT_1_TG_forward), EC 1.1.1.35
   H [mitochondrion] + NADH [mitochondrion] + Acetoacetyl-CoA [mitochondrion] + 1.79211e-06 Pseudo-metabolite of protein ENSG00000138796 [sMOMENT] + 6.14588e-05 prot_pool pseudometabolite for unmeasured proteins [autoPACMEN] → NAD [mitochondrion] + (S)-3-Hydroxybutanoyl-CoA [mitochondrion]
   Genes: HADH
   KEGG R01975

36. r1448 Octanoyl-CoA + Q --> trans-Oct-2-enoyl-CoA + QH2 (r1448_GPRSPLIT_1), EC 1.3.8.7, 1.5.5.1
   Octanoyl-CoA [mitochondrion] + Ubiquinone [mitochondrion] + 1.65344e-05 Pseudo-metabolite of protein ENSG00000117054 [sMOMENT] + 1.65344e-05 Pseudo-metabolite of protein ENSG00000171503 [sMOMENT] + 0.00190283 prot_pool pseudometabolite for unmeasured proteins [autoPACMEN] → trans-Oct-2-enoyl-CoA [mitochondrion] + Ubiquinol [mitochondrion]
   Genes: ACADM and ETFDH
   KEGG R03777

37. r1451 Decanoyl-CoA + Q -->trans-Dec-2-enoyl-CoA + QH2 (r1451_GPRSPLIT_1), EC 1.3.8.7, 1.5.5.1
   Decanoyl-CoA [mitochondrion] + Ubiquinone [mitochondrion] + 1.65344e-05 Pseudo-metabolite of protein ENSG00000117054 [sMOMENT] + 1.65344e-05 Pseudo-metabolite of protein ENSG00000171503 [sMOMENT] + 0.00190283 prot_pool pseudometabolite for unmeasured proteins [autoPACMEN] → Ubiquinol [mitochondrion] + trans-Dec-2-enoyl-CoA [mitochondrion]
   Genes: ACADM and ETFDH
   KEGG R04754

38. r1447 Lauroyl-CoA + Q --> 2-trans-Dodecenoyl-CoA + QH2 (r1447_GPRSPLIT_1), EC 1.3.8.7, 1.5.5.1
   Lauroyl-CoA [mitochondrion] + Ubiquinone [mitochondrion] + 1.65344e-05 Pseudo-metabolite of protein ENSG00000117054 [sMOMENT] + 1.65344e-05 Pseudo-metabolite of protein ENSG00000171503 [sMOMENT] + 0.00190283 prot_pool pseudometabolite for unmeasured proteins [autoPACMEN] → Ubiquinol [mitochondrion] + 2-trans-Dodecenoyl-CoA [mitochondrion]
   Genes: ACADM and ETFDH
   KEGG R03857

39. ACADLC14 MitoCore Tetradecanoyl-CoA + Q --> trans-Tetradec-2-enoyl-CoA + QH2 (ACADLC14_MitoCore_GPRSPLIT_1), EC 1.3.8.8, 1.5.5.1
   H2O [mitochondrion] + Ubiquinone [mitochondrion] + Tetradecanoyl-CoA [mitochondrion] + 5.14403e-05 Pseudo-metabolite of protein ENSG00000171503 [sMOMENT] + 0.00597485 prot_pool pseudometabolite for unmeasured proteins [autoPACMEN] → Ubiquinol [mitochondrion] + trans-Tetradec-2-enoyl-CoA [mitochondrion]
   Genes: ACADL and ETFDH
   KEGG R03990

Genes: ACADL, ETFDH, ACADM, ACADS, HADHA, HADHB, ECHS1, HADH, ACAA2